Thiamine metabolism in an organism or community that the file does not name
Subsystem of SRR9274619.asm1 (Gibbons-Lab/2021_microbiome_course_data), a genome-scale metabolic model of an organism or community that the file does not name. It holds 4 reactions and 3 genes.
The model file names no subsystems; reactions are grouped by the subsystem or pathway that their identifiers have in BiGG, VMH, KEGG or MetaCyc, so a group may be only a fragment of its pathway.

1. Thiamin phosphatase (THMP), EC 3.1.3.2
   H2O + Thiamin monophosphate => Phosphate + Thiamin  (cytosol)

2. Thiamine diphosphokinase (TMDPK), EC 2.7.6.2
   ATP + Thiamin => AMP + H+ + Thiamine diphosphate  (cytosol)
   Genes: k141_20_106

3. Thiaminase (TMN), EC 3.5.99.2
   H2O + Thiamin => 4-Amino-5-hydroxymethyl-2-methylpyrimidine + 4-Methyl-5-(2-hydroxyethyl)-thiazole + H+  (cytosol)
   Genes: k141_28_56

4. Thiazole synthesis from xylulose (THZSN_1)
   L-Cysteine + 1-deoxy-D-xylulose + Oxidized ferredoxin + L-Tyrosine => 4-Hydroxy-benzyl alcohol + 4-Methyl-5-(2-hydroxyethyl)-thiazole + CO2 + Reduced ferredoxin + H2O + 2 H+ + Ammonium + Pyruvate  (cytosol)
   Genes: k141_14_59